One subsystem of Roseibacterium-elongatum (paromita98/RECONSTRUCTION-OF-GENOME-SCALE-METABOLIC-MODEL), a genome-scale metabolic model of Roseicyclus elongatus: 13 reactions and 2 genes.

1. lycopene hydro-lyase (1-hydroxy-1,2-dihydrolycopene-forming), EC 4.2.1.131
   H2O + gamma-Carotene -> 1'-Hydroxy-gamma-carotene  (cytosol)
   Genes: NZ_CP004372_1_1062845_1062018

2. lycopene hydro-lyase (1-hydroxy-1,2-dihydrolycopene-forming), EC 4.2.1.131
   H2O + Lycopene -> Rhodopin  (cytosol)
   Genes: NZ_CP004372_1_1062845_1062018

3. S-adenosyl-L-methionine:demethylspheroidene O-methyltransferase, EC 2.1.1.210
   S-Adenosyl-L-methionine + Rhodopin <-> H+ + S-Adenosyl-homocysteine + 3,4-Dihydroanhydrorhodovibrin  (cytosol)
   Genes: NZ_CP004372_1_1065485_1066543

4. S-adenosyl-L-methionine:demethylspheroidene O-methyltransferase, EC 2.1.1.210
   S-Adenosyl-L-methionine + 3,4-Dehydrorhodopin <-> H+ + S-Adenosyl-homocysteine + Anhydrorhodovibrin  (cytosol)
   Genes: NZ_CP004372_1_1065485_1066543

5. S-adenosyl-L-methionine:demethylspheroidene O-methyltransferase, EC 2.1.1.210
   S-Adenosyl-L-methionine + Hydroxyspirilloxanthin <-> H+ + S-Adenosyl-homocysteine + Spirilloxanthin  (cytosol)
   Genes: NZ_CP004372_1_1065485_1066543

6. S-adenosyl-L-methionine:demethylspheroidene O-methyltransferase, EC 2.1.1.210
   S-Adenosyl-L-methionine + 3',4'-Dihydrorhodovibrin <-> H+ + S-Adenosyl-homocysteine + 3,4,3',4'-Tetrahydrospirilloxanthin  (cytosol)
   Genes: NZ_CP004372_1_1065485_1066543

7. S-adenosyl-L-methionine:demethylspheroidene O-methyltransferase, EC 2.1.1.210
   S-Adenosyl-L-methionine + Demethylspheroidene <-> H+ + S-Adenosyl-homocysteine + Spheroidene  (cytosol)
   Genes: NZ_CP004372_1_1065485_1066543

8. lycopene hydro-lyase (1-hydroxy-1,2-dihydrolycopene-forming), EC 4.2.1.131
   H2O + Spheroidene <-> Hydroxyspheroidene  (cytosol)
   Genes: NZ_CP004372_1_1062845_1062018

9. lycopene hydro-lyase (1-hydroxy-1,2-dihydrolycopene-forming), EC 4.2.1.131
   H2O + Anhydrorhodovibrin <-> Rhodovibrin  (cytosol)
   Genes: NZ_CP004372_1_1062845_1062018

10. lycopene hydro-lyase (1-hydroxy-1,2-dihydrolycopene-forming), EC 4.2.1.131
   H2O + 3,4-Dihydroanhydrorhodovibrin <-> 3',4'-Dihydrorhodovibrin  (cytosol)
   Genes: NZ_CP004372_1_1062845_1062018

11. lycopene hydro-lyase (1-hydroxy-1,2-dihydrolycopene-forming), EC 4.2.1.131
   H2O + Neurosporene -> Chloroxanthin  (cytosol)
   Genes: NZ_CP004372_1_1062845_1062018

12. lycopene hydro-lyase (1-hydroxy-1,2-dihydrolycopene-forming), EC 4.2.1.131
   H2O + Spheroidenone <-> Hydroxyspheroidenone  (cytosol)
   Genes: NZ_CP004372_1_1062845_1062018

13. lycopene hydro-lyase (1-hydroxy-1,2-dihydrolycopene-forming), EC 4.2.1.131
   H2O + Chlorobactene -> Hydroxychlorobactene  (cytosol)
   Genes: NZ_CP004372_1_1062845_1062018

Genes: NZ_CP004372_1_1062845_1062018, NZ_CP004372_1_1065485_1066543

Subsystem: spheroidene and spheroidenone biosynthesis